Organism: Homo sapiens
EC: 2.7.11.13
Location: Nucleus; Cytoplasm; Peripheral membrane protein; Membrane
General function: Involved in protein serine/threonine kinase activity
Specific function: Calcium-activated and phospholipid-dependent serine/threonine-protein kinase involved in various processes such as regulation of the B-cell receptor (BCR) signalosome, apoptosis and transcription regulation. Plays a key role in B-cell activation and function by regulating BCR-induced NF-kappa-B activation and B-cell suvival. Required for recruitment and activation of the IKK kinase to lipid rafts and mediates phosphorylation of CARD11/CARMA1 at 'Ser-559', 'Ser-644' and 'Ser- 652', leading to activate the NF-kappa-B signaling. Involved in apoptosis following oxidative damage:in case of oxidative conditions, specifically phosphorylates 'Ser-36' of isoform p66Shc of SHC1, leading to mitochondrial accumulation of p66Shc, where p66Shc acts as a reactive oxygen species producer. Acts as a coactivator of androgen receptor (ANDR)-dependent transcription, by being recruited to ANDR target genes and specifically mediating phosphorylation of 'Thr-6' of histone H3 (H3T6ph), a specific tag for epigenetic transcriptional activation that prevents demethylation of histone H3 'Lys-4' (H3K4me) by LSD1/KDM1A. Also involved in triglyceride homeostasis. Serves as the receptor for phorbol esters, a class of tumor promoters
Domains: C2 (PF00168), C1_1 (PF00130), Pkinase (PF00069), Pkinase_C (PF00433)

Associated metabolites:
DG(14:0/14:0/0:0); DG(14:0/14:1(9Z)/0:0); DG(14:0/15:0/0:0); DG(14:0/16:0/0:0); DG(14:0/16:1(9Z)/0:0); DG(14:0/18:0/0:0); DG(14:0/18:1(11Z)/0:0); DG(14:0/18:1(9Z)/0:0); DG(14:0/18:2(9Z,12Z)/0:0); DG(14:0/18:3(6Z,9Z,12Z)/0:0); DG(14:0/18:3(9Z,12Z,15Z)/0:0); DG(14:0/18:4(6Z,9Z,12Z,15Z)/0:0); DG(14:0/20:0/0:0); DG(14:0/20:1(11Z)/0:0); DG(14:0/20:2(11Z,14Z)/0:0); DG(14:0/20:3(5Z,8Z,11Z)/0:0); DG(14:0/20:3(8Z,11Z,14Z)/0:0); DG(14:0/20:4(5Z,8Z,11Z,14Z)/0:0); DG(14:0/20:4(8Z,11Z,14Z,17Z)/0:0); DG(14:0/20:5(5Z,8Z,11Z,14Z,17Z)/0:0); DG(14:0/22:0/0:0); DG(14:0/22:1(13Z)/0:0); DG(14:0/22:2(13Z,16Z)/0:0); DG(14:0/22:4(7Z,10Z,13Z,16Z)/0:0); DG(14:0/22:5(4Z,7Z,10Z,13Z,16Z)/0:0); DG(14:0/22:5(7Z,10Z,13Z,16Z,19Z)/0:0); DG(14:0/22:6(4Z,7Z,10Z,13Z,16Z,19Z)/0:0); DG(14:0/24:0/0:0); DG(14:0/24:1(15Z)/0:0); DG(14:1(9Z)/14:0/0:0); DG(14:1(9Z)/14:1(9Z)/0:0); DG(14:1(9Z)/15:0/0:0); DG(14:1(9Z)/16:0/0:0); DG(14:1(9Z)/16:1(9Z)/0:0); DG(14:1(9Z)/18:0/0:0); DG(14:1(9Z)/18:1(11Z)/0:0); DG(14:1(9Z)/18:1(9Z)/0:0); DG(14:1(9Z)/18:2(9Z,12Z)/0:0); DG(14:1(9Z)/18:3(6Z,9Z,12Z)/0:0); DG(14:1(9Z)/18:3(9Z,12Z,15Z)/0:0); DG(14:1(9Z)/18:4(6Z,9Z,12Z,15Z)/0:0); DG(14:1(9Z)/20:0/0:0); DG(14:1(9Z)/20:1(11Z)/0:0); DG(14:1(9Z)/20:2(11Z,14Z)/0:0); DG(14:1(9Z)/20:3(5Z,8Z,11Z)/0:0); DG(14:1(9Z)/20:3(8Z,11Z,14Z)/0:0); DG(14:1(9Z)/20:4(5Z,8Z,11Z,14Z)/0:0); DG(14:1(9Z)/20:4(8Z,11Z,14Z,17Z)/0:0); DG(14:1(9Z)/20:5(5Z,8Z,11Z,14Z,17Z)/0:0); DG(14:1(9Z)/22:0/0:0); DG(14:1(9Z)/22:1(13Z)/0:0); DG(14:1(9Z)/22:2(13Z,16Z)/0:0); DG(14:1(9Z)/22:4(7Z,10Z,13Z,16Z)/0:0); DG(14:1(9Z)/22:5(4Z,7Z,10Z,13Z,16Z)/0:0); DG(14:1(9Z)/22:5(7Z,10Z,13Z,16Z,19Z)/0:0); DG(14:1(9Z)/22:6(4Z,7Z,10Z,13Z,16Z,19Z)/0:0); DG(14:1(9Z)/24:0/0:0); DG(14:1(9Z)/24:1(15Z)/0:0); DG(15:0/14:0/0:0); DG(15:0/14:1(9Z)/0:0); DG(15:0/15:0/0:0); DG(15:0/16:0/0:0); DG(15:0/16:1(9Z)/0:0); DG(15:0/18:0/0:0); DG(15:0/18:1(11Z)/0:0); DG(15:0/18:1(9Z)/0:0); DG(15:0/18:2(9Z,12Z)/0:0); DG(15:0/18:3(6Z,9Z,12Z)/0:0); DG(15:0/18:3(9Z,12Z,15Z)/0:0); DG(15:0/18:4(6Z,9Z,12Z,15Z)/0:0); DG(15:0/20:0/0:0); DG(15:0/20:1(11Z)/0:0); DG(15:0/20:2(11Z,14Z)/0:0); DG(15:0/20:3(5Z,8Z,11Z)/0:0); DG(15:0/20:3(8Z,11Z,14Z)/0:0); DG(15:0/20:4(5Z,8Z,11Z,14Z)/0:0); DG(15:0/20:4(8Z,11Z,14Z,17Z)/0:0); DG(15:0/20:5(5Z,8Z,11Z,14Z,17Z)/0:0); DG(15:0/22:0/0:0); DG(15:0/22:1(13Z)/0:0); DG(15:0/22:2(13Z,16Z)/0:0); DG(15:0/22:4(7Z,10Z,13Z,16Z)/0:0); DG(15:0/22:5(4Z,7Z,10Z,13Z,16Z)/0:0); DG(15:0/22:5(7Z,10Z,13Z,16Z,19Z)/0:0); DG(15:0/22:6(4Z,7Z,10Z,13Z,16Z,19Z)/0:0); DG(15:0/24:0/0:0); DG(15:0/24:1(15Z)/0:0); DG(16:0/14:0/0:0); DG(16:0/14:1(9Z)/0:0); DG(16:0/15:0/0:0); DG(16:0/16:0/0:0); DG(16:0/16:1(9Z)/0:0); DG(16:0/18:0/0:0); DG(16:0/18:1(11Z)/0:0); DG(16:0/18:1(9Z)/0:0); DG(16:0/18:2(9Z,12Z)/0:0); DG(16:0/18:3(6Z,9Z,12Z)/0:0); DG(16:0/18:3(9Z,12Z,15Z)/0:0); DG(16:0/18:4(6Z,9Z,12Z,15Z)/0:0); DG(16:0/20:0/0:0); DG(16:0/20:1(11Z)/0:0); DG(16:0/20:2(11Z,14Z)/0:0); DG(16:0/20:3(5Z,8Z,11Z)/0:0); DG(16:0/20:3(8Z,11Z,14Z)/0:0); DG(16:0/20:4(5Z,8Z,11Z,14Z)/0:0); DG(16:0/20:4(8Z,11Z,14Z,17Z)/0:0); DG(16:0/20:5(5Z,8Z,11Z,14Z,17Z)/0:0); DG(16:0/22:0/0:0); DG(16:0/22:1(13Z)/0:0); DG(16:0/22:2(13Z,16Z)/0:0); DG(16:0/22:4(7Z,10Z,13Z,16Z)/0:0); DG(16:0/22:5(4Z,7Z,10Z,13Z,16Z)/0:0); DG(16:0/22:5(7Z,10Z,13Z,16Z,19Z)/0:0); DG(16:0/22:6(4Z,7Z,10Z,13Z,16Z,19Z)/0:0); DG(16:0/24:0/0:0); DG(16:0/24:1(15Z)/0:0); DG(16:1(9Z)/14:0/0:0); DG(16:1(9Z)/14:1(9Z)/0:0); DG(16:1(9Z)/15:0/0:0); DG(16:1(9Z)/16:0/0:0); DG(16:1(9Z)/16:1(9Z)/0:0); DG(16:1(9Z)/18:0/0:0); DG(16:1(9Z)/18:1(11Z)/0:0); DG(16:1(9Z)/18:1(9Z)/0:0); DG(16:1(9Z)/18:2(9Z,12Z)/0:0); DG(16:1(9Z)/18:3(6Z,9Z,12Z)/0:0); DG(16:1(9Z)/18:3(9Z,12Z,15Z)/0:0); DG(16:1(9Z)/18:4(6Z,9Z,12Z,15Z)/0:0); DG(16:1(9Z)/20:0/0:0); DG(16:1(9Z)/20:1(11Z)/0:0); DG(16:1(9Z)/20:2(11Z,14Z)/0:0); DG(16:1(9Z)/20:3(5Z,8Z,11Z)/0:0); DG(16:1(9Z)/20:3(8Z,11Z,14Z)/0:0); DG(16:1(9Z)/20:4(5Z,8Z,11Z,14Z)/0:0); DG(16:1(9Z)/20:4(8Z,11Z,14Z,17Z)/0:0); DG(16:1(9Z)/20:5(5Z,8Z,11Z,14Z,17Z)/0:0); DG(16:1(9Z)/22:0/0:0); DG(16:1(9Z)/22:1(13Z)/0:0); DG(16:1(9Z)/22:2(13Z,16Z)/0:0); DG(16:1(9Z)/22:4(7Z,10Z,13Z,16Z)/0:0); DG(16:1(9Z)/22:5(4Z,7Z,10Z,13Z,16Z)/0:0); DG(16:1(9Z)/22:5(7Z,10Z,13Z,16Z,19Z)/0:0); DG(16:1(9Z)/22:6(4Z,7Z,10Z,13Z,16Z,19Z)/0:0); DG(16:1(9Z)/24:0/0:0); DG(16:1(9Z)/24:1(15Z)/0:0); DG(18:0/14:0/0:0); DG(18:0/14:1(9Z)/0:0); DG(18:0/15:0/0:0); DG(18:0/16:0/0:0); DG(18:0/16:1(9Z)/0:0); DG(18:0/18:0/0:0); DG(18:0/18:1(11Z)/0:0); DG(18:0/18:1(9Z)/0:0); DG(18:0/18:2(9Z,12Z)/0:0); DG(18:0/18:3(6Z,9Z,12Z)/0:0); DG(18:0/18:3(9Z,12Z,15Z)/0:0); DG(18:0/18:4(6Z,9Z,12Z,15Z)/0:0); DG(18:0/20:0/0:0); DG(18:0/20:1(11Z)/0:0); DG(18:0/20:2(11Z,14Z)/0:0); DG(18:0/20:3(5Z,8Z,11Z)/0:0); DG(18:0/20:3(8Z,11Z,14Z)/0:0); DG(18:0/20:4(5Z,8Z,11Z,14Z)/0:0); DG(18:0/20:4(8Z,11Z,14Z,17Z)/0:0); DG(18:0/20:5(5Z,8Z,11Z,14Z,17Z)/0:0); DG(18:0/22:0/0:0); DG(18:0/22:1(13Z)/0:0); DG(18:0/22:2(13Z,16Z)/0:0); DG(18:0/22:4(7Z,10Z,13Z,16Z)/0:0); DG(18:0/22:5(4Z,7Z,10Z,13Z,16Z)/0:0); DG(18:0/22:5(7Z,10Z,13Z,16Z,19Z)/0:0); DG(18:0/22:6(4Z,7Z,10Z,13Z,16Z,19Z)/0:0); DG(18:0/24:0/0:0); DG(18:0/24:1(15Z)/0:0); DG(18:1(11Z)/14:0/0:0); DG(18:1(11Z)/14:1(9Z)/0:0); DG(18:1(11Z)/15:0/0:0); DG(18:1(11Z)/16:0/0:0); DG(18:1(11Z)/16:1(9Z)/0:0); DG(18:1(11Z)/18:0/0:0); DG(18:1(11Z)/18:1(11Z)/0:0); DG(18:1(11Z)/18:1(9Z)/0:0); DG(18:1(11Z)/18:2(9Z,12Z)/0:0); DG(18:1(11Z)/18:3(6Z,9Z,12Z)/0:0); DG(18:1(11Z)/18:3(9Z,12Z,15Z)/0:0); DG(18:1(11Z)/18:4(6Z,9Z,12Z,15Z)/0:0); DG(18:1(11Z)/20:0/0:0); DG(18:1(11Z)/20:1(11Z)/0:0); DG(18:1(11Z)/20:2(11Z,14Z)/0:0); DG(18:1(11Z)/20:3(5Z,8Z,11Z)/0:0); DG(18:1(11Z)/20:3(8Z,11Z,14Z)/0:0); DG(18:1(11Z)/20:4(5Z,8Z,11Z,14Z)/0:0); DG(18:1(11Z)/20:4(8Z,11Z,14Z,17Z)/0:0); DG(18:1(11Z)/20:5(5Z,8Z,11Z,14Z,17Z)/0:0); DG(18:1(11Z)/22:0/0:0); DG(18:1(11Z)/22:1(13Z)/0:0); DG(18:1(11Z)/22:2(13Z,16Z)/0:0); DG(18:1(11Z)/22:4(7Z,10Z,13Z,16Z)/0:0); DG(18:1(11Z)/22:5(4Z,7Z,10Z,13Z,16Z)/0:0); DG(18:1(11Z)/22:5(7Z,10Z,13Z,16Z,19Z)/0:0); DG(18:1(11Z)/22:6(4Z,7Z,10Z,13Z,16Z,19Z)/0:0); DG(18:1(11Z)/24:0/0:0); DG(18:1(11Z)/24:1(15Z)/0:0); DG(18:1(9Z)/14:0/0:0); DG(18:1(9Z)/14:1(9Z)/0:0); DG(18:1(9Z)/15:0/0:0); DG(18:1(9Z)/16:0/0:0); DG(18:1(9Z)/16:1(9Z)/0:0); DG(18:1(9Z)/18:0/0:0); DG(18:1(9Z)/18:1(11Z)/0:0); DG(18:1(9Z)/18:1(9Z)/0:0); DG(18:1(9Z)/18:2(9Z,12Z)/0:0); DG(18:1(9Z)/18:3(6Z,9Z,12Z)/0:0); DG(18:1(9Z)/18:3(9Z,12Z,15Z)/0:0); DG(18:1(9Z)/18:4(6Z,9Z,12Z,15Z)/0:0); DG(18:1(9Z)/20:0/0:0); DG(18:1(9Z)/20:1(11Z)/0:0); DG(18:1(9Z)/20:2(11Z,14Z)/0:0); DG(18:1(9Z)/20:3(5Z,8Z,11Z)/0:0); DG(18:1(9Z)/20:3(8Z,11Z,14Z)/0:0); DG(18:1(9Z)/20:4(5Z,8Z,11Z,14Z)/0:0); DG(18:1(9Z)/20:4(8Z,11Z,14Z,17Z)/0:0); DG(18:1(9Z)/20:5(5Z,8Z,11Z,14Z,17Z)/0:0); DG(18:1(9Z)/22:0/0:0); DG(18:1(9Z)/22:1(13Z)/0:0); DG(18:1(9Z)/22:2(13Z,16Z)/0:0); DG(18:1(9Z)/22:4(7Z,10Z,13Z,16Z)/0:0); DG(18:1(9Z)/22:5(4Z,7Z,10Z,13Z,16Z)/0:0); DG(18:1(9Z)/22:5(7Z,10Z,13Z,16Z,19Z)/0:0); DG(18:1(9Z)/22:6(4Z,7Z,10Z,13Z,16Z,19Z)/0:0); DG(18:1(9Z)/24:0/0:0); DG(18:1(9Z)/24:1(15Z)/0:0); DG(18:2(9Z,12Z)/14:0/0:0); DG(18:2(9Z,12Z)/14:1(9Z)/0:0); DG(18:2(9Z,12Z)/15:0/0:0); DG(18:2(9Z,12Z)/16:0/0:0); DG(18:2(9Z,12Z)/16:1(9Z)/0:0); DG(18:2(9Z,12Z)/18:0/0:0); DG(18:2(9Z,12Z)/18:1(11Z)/0:0); DG(18:2(9Z,12Z)/18:1(9Z)/0:0); DG(18:2(9Z,12Z)/18:2(9Z,12Z)/0:0); DG(18:2(9Z,12Z)/18:3(6Z,9Z,12Z)/0:0); DG(18:2(9Z,12Z)/18:3(9Z,12Z,15Z)/0:0); DG(18:2(9Z,12Z)/18:4(6Z,9Z,12Z,15Z)/0:0); DG(18:2(9Z,12Z)/20:0/0:0); DG(18:2(9Z,12Z)/20:1(11Z)/0:0); DG(18:2(9Z,12Z)/20:2(11Z,14Z)/0:0); DG(18:2(9Z,12Z)/20:3(5Z,8Z,11Z)/0:0); DG(18:2(9Z,12Z)/20:3(8Z,11Z,14Z)/0:0); DG(18:2(9Z,12Z)/20:4(5Z,8Z,11Z,14Z)/0:0); DG(18:2(9Z,12Z)/20:4(8Z,11Z,14Z,17Z)/0:0); DG(18:2(9Z,12Z)/20:5(5Z,8Z,11Z,14Z,17Z)/0:0); DG(18:2(9Z,12Z)/22:0/0:0); DG(18:2(9Z,12Z)/22:1(13Z)/0:0); DG(18:2(9Z,12Z)/22:2(13Z,16Z)/0:0); DG(18:2(9Z,12Z)/22:4(7Z,10Z,13Z,16Z)/0:0); DG(18:2(9Z,12Z)/22:5(4Z,7Z,10Z,13Z,16Z)/0:0); DG(18:2(9Z,12Z)/22:5(7Z,10Z,13Z,16Z,19Z)/0:0); DG(18:2(9Z,12Z)/22:6(4Z,7Z,10Z,13Z,16Z,19Z)/0:0); DG(18:2(9Z,12Z)/24:0/0:0); DG(18:2(9Z,12Z)/24:1(15Z)/0:0); DG(18:3(6Z,9Z,12Z)/14:0/0:0); DG(18:3(6Z,9Z,12Z)/14:1(9Z)/0:0); DG(18:3(6Z,9Z,12Z)/15:0/0:0); DG(18:3(6Z,9Z,12Z)/16:0/0:0); DG(18:3(6Z,9Z,12Z)/16:1(9Z)/0:0); DG(18:3(6Z,9Z,12Z)/18:0/0:0); DG(18:3(6Z,9Z,12Z)/18:1(11Z)/0:0); DG(18:3(6Z,9Z,12Z)/18:1(9Z)/0:0); DG(18:3(6Z,9Z,12Z)/18:2(9Z,12Z)/0:0); DG(18:3(6Z,9Z,12Z)/18:3(6Z,9Z,12Z)/0:0); DG(18:3(6Z,9Z,12Z)/18:3(9Z,12Z,15Z)/0:0); DG(18:3(6Z,9Z,12Z)/18:4(6Z,9Z,12Z,15Z)/0:0); DG(18:3(6Z,9Z,12Z)/20:0/0:0); DG(18:3(6Z,9Z,12Z)/20:1(11Z)/0:0); DG(18:3(6Z,9Z,12Z)/20:2(11Z,14Z)/0:0); DG(18:3(6Z,9Z,12Z)/20:3(5Z,8Z,11Z)/0:0); DG(18:3(6Z,9Z,12Z)/20:3(8Z,11Z,14Z)/0:0); DG(18:3(6Z,9Z,12Z)/20:4(5Z,8Z,11Z,14Z)/0:0); DG(18:3(6Z,9Z,12Z)/20:4(8Z,11Z,14Z,17Z)/0:0); DG(18:3(6Z,9Z,12Z)/20:5(5Z,8Z,11Z,14Z,17Z)/0:0); DG(18:3(6Z,9Z,12Z)/22:0/0:0); DG(18:3(6Z,9Z,12Z)/22:1(13Z)/0:0); DG(18:3(6Z,9Z,12Z)/22:2(13Z,16Z)/0:0); DG(18:3(6Z,9Z,12Z)/22:4(7Z,10Z,13Z,16Z)/0:0); DG(18:3(6Z,9Z,12Z)/22:5(4Z,7Z,10Z,13Z,16Z)/0:0); DG(18:3(6Z,9Z,12Z)/22:5(7Z,10Z,13Z,16Z,19Z)/0:0); DG(18:3(6Z,9Z,12Z)/22:6(4Z,7Z,10Z,13Z,16Z,19Z)/0:0); DG(18:3(6Z,9Z,12Z)/24:0/0:0); DG(18:3(6Z,9Z,12Z)/24:1(15Z)/0:0); DG(18:3(9Z,12Z,15Z)/14:0/0:0); DG(18:3(9Z,12Z,15Z)/14:1(9Z)/0:0); DG(18:3(9Z,12Z,15Z)/15:0/0:0); DG(18:3(9Z,12Z,15Z)/16:0/0:0); DG(18:3(9Z,12Z,15Z)/16:1(9Z)/0:0); DG(18:3(9Z,12Z,15Z)/18:0/0:0); DG(18:3(9Z,12Z,15Z)/18:1(11Z)/0:0); DG(18:3(9Z,12Z,15Z)/18:1(9Z)/0:0); DG(18:3(9Z,12Z,15Z)/18:2(9Z,12Z)/0:0); DG(18:3(9Z,12Z,15Z)/18:3(6Z,9Z,12Z)/0:0); DG(18:3(9Z,12Z,15Z)/18:3(9Z,12Z,15Z)/0:0); DG(18:3(9Z,12Z,15Z)/18:4(6Z,9Z,12Z,15Z)/0:0); DG(18:3(9Z,12Z,15Z)/20:0/0:0); DG(18:3(9Z,12Z,15Z)/20:1(11Z)/0:0); DG(18:3(9Z,12Z,15Z)/20:2(11Z,14Z)/0:0); DG(18:3(9Z,12Z,15Z)/20:3(5Z,8Z,11Z)/0:0); DG(18:3(9Z,12Z,15Z)/20:3(8Z,11Z,14Z)/0:0); DG(18:3(9Z,12Z,15Z)/20:4(5Z,8Z,11Z,14Z)/0:0); DG(18:3(9Z,12Z,15Z)/20:4(8Z,11Z,14Z,17Z)/0:0); DG(18:3(9Z,12Z,15Z)/20:5(5Z,8Z,11Z,14Z,17Z)/0:0); DG(18:3(9Z,12Z,15Z)/22:0/0:0); DG(18:3(9Z,12Z,15Z)/22:1(13Z)/0:0); DG(18:3(9Z,12Z,15Z)/22:2(13Z,16Z)/0:0); DG(18:3(9Z,12Z,15Z)/22:4(7Z,10Z,13Z,16Z)/0:0); DG(18:3(9Z,12Z,15Z)/22:5(4Z,7Z,10Z,13Z,16Z)/0:0); DG(18:3(9Z,12Z,15Z)/22:5(7Z,10Z,13Z,16Z,19Z)/0:0); DG(18:3(9Z,12Z,15Z)/22:6(4Z,7Z,10Z,13Z,16Z,19Z)/0:0); DG(18:3(9Z,12Z,15Z)/24:0/0:0); DG(18:3(9Z,12Z,15Z)/24:1(15Z)/0:0); DG(18:4(6Z,9Z,12Z,15Z)/14:0/0:0); DG(18:4(6Z,9Z,12Z,15Z)/14:1(9Z)/0:0); DG(18:4(6Z,9Z,12Z,15Z)/15:0/0:0); DG(18:4(6Z,9Z,12Z,15Z)/16:0/0:0); DG(18:4(6Z,9Z,12Z,15Z)/16:1(9Z)/0:0); DG(18:4(6Z,9Z,12Z,15Z)/18:0/0:0); DG(18:4(6Z,9Z,12Z,15Z)/18:1(11Z)/0:0); DG(18:4(6Z,9Z,12Z,15Z)/18:1(9Z)/0:0); DG(18:4(6Z,9Z,12Z,15Z)/18:2(9Z,12Z)/0:0); DG(18:4(6Z,9Z,12Z,15Z)/18:3(6Z,9Z,12Z)/0:0); DG(18:4(6Z,9Z,12Z,15Z)/18:3(9Z,12Z,15Z)/0:0); DG(18:4(6Z,9Z,12Z,15Z)/18:4(6Z,9Z,12Z,15Z)/0:0); DG(18:4(6Z,9Z,12Z,15Z)/20:0/0:0); DG(18:4(6Z,9Z,12Z,15Z)/20:1(11Z)/0:0); DG(18:4(6Z,9Z,12Z,15Z)/20:2(11Z,14Z)/0:0); DG(18:4(6Z,9Z,12Z,15Z)/20:3(5Z,8Z,11Z)/0:0); DG(18:4(6Z,9Z,12Z,15Z)/20:3(8Z,11Z,14Z)/0:0); DG(18:4(6Z,9Z,12Z,15Z)/20:4(5Z,8Z,11Z,14Z)/0:0); DG(18:4(6Z,9Z,12Z,15Z)/20:4(8Z,11Z,14Z,17Z)/0:0); DG(18:4(6Z,9Z,12Z,15Z)/20:5(5Z,8Z,11Z,14Z,17Z)/0:0); DG(18:4(6Z,9Z,12Z,15Z)/22:0/0:0); DG(18:4(6Z,9Z,12Z,15Z)/22:1(13Z)/0:0); DG(18:4(6Z,9Z,12Z,15Z)/22:2(13Z,16Z)/0:0); DG(18:4(6Z,9Z,12Z,15Z)/22:4(7Z,10Z,13Z,16Z)/0:0); DG(18:4(6Z,9Z,12Z,15Z)/22:5(4Z,7Z,10Z,13Z,16Z)/0:0); DG(18:4(6Z,9Z,12Z,15Z)/22:5(7Z,10Z,13Z,16Z,19Z)/0:0); DG(18:4(6Z,9Z,12Z,15Z)/22:6(4Z,7Z,10Z,13Z,16Z,19Z)/0:0); DG(18:4(6Z,9Z,12Z,15Z)/24:0/0:0); DG(18:4(6Z,9Z,12Z,15Z)/24:1(15Z)/0:0); DG(20:0/14:0/0:0); DG(20:0/14:1(9Z)/0:0); DG(20:0/15:0/0:0); DG(20:0/16:0/0:0); DG(20:0/16:1(9Z)/0:0); DG(20:0/18:0/0:0); DG(20:0/18:1(11Z)/0:0); DG(20:0/18:1(9Z)/0:0); DG(20:0/18:2(9Z,12Z)/0:0); DG(20:0/18:3(6Z,9Z,12Z)/0:0); DG(20:0/18:3(9Z,12Z,15Z)/0:0); DG(20:0/18:4(6Z,9Z,12Z,15Z)/0:0); DG(20:0/20:0/0:0); DG(20:0/20:1(11Z)/0:0); DG(20:0/20:2(11Z,14Z)/0:0); DG(20:0/20:3(5Z,8Z,11Z)/0:0); DG(20:0/20:3(8Z,11Z,14Z)/0:0); DG(20:0/20:4(5Z,8Z,11Z,14Z)/0:0); DG(20:0/20:4(8Z,11Z,14Z,17Z)/0:0); DG(20:0/20:5(5Z,8Z,11Z,14Z,17Z)/0:0); DG(20:0/22:0/0:0); DG(20:0/22:1(13Z)/0:0); DG(20:0/22:2(13Z,16Z)/0:0); DG(20:0/22:4(7Z,10Z,13Z,16Z)/0:0); DG(20:0/22:5(4Z,7Z,10Z,13Z,16Z)/0:0); DG(20:0/22:5(7Z,10Z,13Z,16Z,19Z)/0:0); DG(20:0/22:6(4Z,7Z,10Z,13Z,16Z,19Z)/0:0); DG(20:0/24:0/0:0); DG(20:0/24:1(15Z)/0:0); DG(20:1(11Z)/14:0/0:0); DG(20:1(11Z)/14:1(9Z)/0:0); DG(20:1(11Z)/15:0/0:0); DG(20:1(11Z)/16:0/0:0); DG(20:1(11Z)/16:1(9Z)/0:0); DG(20:1(11Z)/18:0/0:0); DG(20:1(11Z)/18:1(11Z)/0:0); DG(20:1(11Z)/18:1(9Z)/0:0); DG(20:1(11Z)/18:2(9Z,12Z)/0:0); DG(20:1(11Z)/18:3(6Z,9Z,12Z)/0:0); DG(20:1(11Z)/18:3(9Z,12Z,15Z)/0:0); DG(20:1(11Z)/18:4(6Z,9Z,12Z,15Z)/0:0); DG(20:1(11Z)/20:0/0:0); DG(20:1(11Z)/20:1(11Z)/0:0); DG(20:1(11Z)/20:2(11Z,14Z)/0:0); DG(20:1(11Z)/20:3(5Z,8Z,11Z)/0:0); DG(20:1(11Z)/20:3(8Z,11Z,14Z)/0:0); DG(20:1(11Z)/20:4(5Z,8Z,11Z,14Z)/0:0); DG(20:1(11Z)/20:4(8Z,11Z,14Z,17Z)/0:0); DG(20:1(11Z)/20:5(5Z,8Z,11Z,14Z,17Z)/0:0); DG(20:1(11Z)/22:0/0:0); DG(20:1(11Z)/22:1(13Z)/0:0); DG(20:1(11Z)/22:2(13Z,16Z)/0:0); DG(20:1(11Z)/22:4(7Z,10Z,13Z,16Z)/0:0); DG(20:1(11Z)/22:5(4Z,7Z,10Z,13Z,16Z)/0:0); DG(20:1(11Z)/22:5(7Z,10Z,13Z,16Z,19Z)/0:0); DG(20:1(11Z)/22:6(4Z,7Z,10Z,13Z,16Z,19Z)/0:0); DG(20:1(11Z)/24:0/0:0); DG(20:1(11Z)/24:1(15Z)/0:0); DG(20:2(11Z,14Z)/14:0/0:0); DG(20:2(11Z,14Z)/14:1(9Z)/0:0); DG(20:2(11Z,14Z)/15:0/0:0); DG(20:2(11Z,14Z)/16:0/0:0); DG(20:2(11Z,14Z)/16:1(9Z)/0:0); DG(20:2(11Z,14Z)/18:0/0:0); DG(20:2(11Z,14Z)/18:1(11Z)/0:0); DG(20:2(11Z,14Z)/18:1(9Z)/0:0); DG(20:2(11Z,14Z)/18:2(9Z,12Z)/0:0); DG(20:2(11Z,14Z)/18:3(6Z,9Z,12Z)/0:0); DG(20:2(11Z,14Z)/18:3(9Z,12Z,15Z)/0:0); DG(20:2(11Z,14Z)/18:4(6Z,9Z,12Z,15Z)/0:0); DG(20:2(11Z,14Z)/20:0/0:0); DG(20:2(11Z,14Z)/20:1(11Z)/0:0); DG(20:2(11Z,14Z)/20:2(11Z,14Z)/0:0); DG(20:2(11Z,14Z)/20:3(5Z,8Z,11Z)/0:0); DG(20:2(11Z,14Z)/20:3(8Z,11Z,14Z)/0:0); DG(20:2(11Z,14Z)/20:4(5Z,8Z,11Z,14Z)/0:0); DG(20:2(11Z,14Z)/20:4(8Z,11Z,14Z,17Z)/0:0); DG(20:2(11Z,14Z)/20:5(5Z,8Z,11Z,14Z,17Z)/0:0); DG(20:2(11Z,14Z)/22:0/0:0); DG(20:2(11Z,14Z)/22:1(13Z)/0:0); DG(20:2(11Z,14Z)/22:2(13Z,16Z)/0:0); DG(20:2(11Z,14Z)/22:4(7Z,10Z,13Z,16Z)/0:0); DG(20:2(11Z,14Z)/22:5(4Z,7Z,10Z,13Z,16Z)/0:0); DG(20:2(11Z,14Z)/22:5(7Z,10Z,13Z,16Z,19Z)/0:0); DG(20:2(11Z,14Z)/22:6(4Z,7Z,10Z,13Z,16Z,19Z)/0:0); DG(20:2(11Z,14Z)/24:0/0:0); DG(20:2(11Z,14Z)/24:1(15Z)/0:0); DG(20:3(5Z,8Z,11Z)/14:0/0:0); DG(20:3(5Z,8Z,11Z)/14:1(9Z)/0:0); DG(20:3(5Z,8Z,11Z)/15:0/0:0); DG(20:3(5Z,8Z,11Z)/16:0/0:0); DG(20:3(5Z,8Z,11Z)/16:1(9Z)/0:0); DG(20:3(5Z,8Z,11Z)/18:0/0:0); DG(20:3(5Z,8Z,11Z)/18:1(11Z)/0:0); DG(20:3(5Z,8Z,11Z)/18:1(9Z)/0:0); DG(20:3(5Z,8Z,11Z)/18:2(9Z,12Z)/0:0); DG(20:3(5Z,8Z,11Z)/18:3(6Z,9Z,12Z)/0:0); DG(20:3(5Z,8Z,11Z)/18:3(9Z,12Z,15Z)/0:0); DG(20:3(5Z,8Z,11Z)/18:4(6Z,9Z,12Z,15Z)/0:0); DG(20:3(5Z,8Z,11Z)/20:0/0:0); DG(20:3(5Z,8Z,11Z)/20:1(11Z)/0:0); DG(20:3(5Z,8Z,11Z)/20:2(11Z,14Z)/0:0); DG(20:3(5Z,8Z,11Z)/20:3(5Z,8Z,11Z)/0:0); DG(20:3(5Z,8Z,11Z)/20:3(8Z,11Z,14Z)/0:0); DG(20:3(5Z,8Z,11Z)/20:4(5Z,8Z,11Z,14Z)/0:0); DG(20:3(5Z,8Z,11Z)/20:4(8Z,11Z,14Z,17Z)/0:0); DG(20:3(5Z,8Z,11Z)/20:5(5Z,8Z,11Z,14Z,17Z)/0:0); DG(20:3(5Z,8Z,11Z)/22:0/0:0); DG(20:3(5Z,8Z,11Z)/22:1(13Z)/0:0); DG(20:3(5Z,8Z,11Z)/22:2(13Z,16Z)/0:0); DG(20:3(5Z,8Z,11Z)/22:4(7Z,10Z,13Z,16Z)/0:0); DG(20:3(5Z,8Z,11Z)/22:5(4Z,7Z,10Z,13Z,16Z)/0:0); DG(20:3(5Z,8Z,11Z)/22:5(7Z,10Z,13Z,16Z,19Z)/0:0); DG(20:3(5Z,8Z,11Z)/22:6(4Z,7Z,10Z,13Z,16Z,19Z)/0:0); DG(20:3(5Z,8Z,11Z)/24:0/0:0); DG(20:3(5Z,8Z,11Z)/24:1(15Z)/0:0); DG(20:3(8Z,11Z,14Z)/14:0/0:0); DG(20:3(8Z,11Z,14Z)/14:1(9Z)/0:0); DG(20:3(8Z,11Z,14Z)/15:0/0:0); DG(20:3(8Z,11Z,14Z)/16:0/0:0); DG(20:3(8Z,11Z,14Z)/16:1(9Z)/0:0); DG(20:3(8Z,11Z,14Z)/18:0/0:0); DG(20:3(8Z,11Z,14Z)/18:1(11Z)/0:0); DG(20:3(8Z,11Z,14Z)/18:1(9Z)/0:0); DG(20:3(8Z,11Z,14Z)/18:2(9Z,12Z)/0:0); DG(20:3(8Z,11Z,14Z)/18:3(6Z,9Z,12Z)/0:0); DG(20:3(8Z,11Z,14Z)/18:3(9Z,12Z,15Z)/0:0); DG(20:3(8Z,11Z,14Z)/18:4(6Z,9Z,12Z,15Z)/0:0); DG(20:3(8Z,11Z,14Z)/20:0/0:0); DG(20:3(8Z,11Z,14Z)/20:1(11Z)/0:0); DG(20:3(8Z,11Z,14Z)/20:2(11Z,14Z)/0:0); DG(20:3(8Z,11Z,14Z)/20:3(5Z,8Z,11Z)/0:0); DG(20:3(8Z,11Z,14Z)/20:3(8Z,11Z,14Z)/0:0); DG(20:3(8Z,11Z,14Z)/20:4(5Z,8Z,11Z,14Z)/0:0); DG(20:3(8Z,11Z,14Z)/20:4(8Z,11Z,14Z,17Z)/0:0); DG(20:3(8Z,11Z,14Z)/20:5(5Z,8Z,11Z,14Z,17Z)/0:0); DG(20:3(8Z,11Z,14Z)/22:0/0:0); DG(20:3(8Z,11Z,14Z)/22:1(13Z)/0:0); DG(20:3(8Z,11Z,14Z)/22:2(13Z,16Z)/0:0); DG(20:3(8Z,11Z,14Z)/22:4(7Z,10Z,13Z,16Z)/0:0); DG(20:3(8Z,11Z,14Z)/22:5(4Z,7Z,10Z,13Z,16Z)/0:0); DG(20:3(8Z,11Z,14Z)/22:5(7Z,10Z,13Z,16Z,19Z)/0:0); DG(20:3(8Z,11Z,14Z)/22:6(4Z,7Z,10Z,13Z,16Z,19Z)/0:0); DG(20:3(8Z,11Z,14Z)/24:0/0:0); DG(20:3(8Z,11Z,14Z)/24:1(15Z)/0:0); DG(20:4(5Z,8Z,11Z,14Z)/14:0/0:0); DG(20:4(5Z,8Z,11Z,14Z)/14:1(9Z)/0:0); DG(20:4(5Z,8Z,11Z,14Z)/15:0/0:0); DG(20:4(5Z,8Z,11Z,14Z)/16:0/0:0); DG(20:4(5Z,8Z,11Z,14Z)/16:1(9Z)/0:0); DG(20:4(5Z,8Z,11Z,14Z)/18:0/0:0); DG(20:4(5Z,8Z,11Z,14Z)/18:1(11Z)/0:0); DG(20:4(5Z,8Z,11Z,14Z)/18:1(9Z)/0:0); DG(20:4(5Z,8Z,11Z,14Z)/18:2(9Z,12Z)/0:0); DG(20:4(5Z,8Z,11Z,14Z)/18:3(6Z,9Z,12Z)/0:0); DG(20:4(5Z,8Z,11Z,14Z)/18:3(9Z,12Z,15Z)/0:0); DG(20:4(5Z,8Z,11Z,14Z)/18:4(6Z,9Z,12Z,15Z)/0:0); DG(20:4(5Z,8Z,11Z,14Z)/20:0/0:0); DG(20:4(5Z,8Z,11Z,14Z)/20:1(11Z)/0:0); DG(20:4(5Z,8Z,11Z,14Z)/20:2(11Z,14Z)/0:0); DG(20:4(5Z,8Z,11Z,14Z)/20:3(5Z,8Z,11Z)/0:0); DG(20:4(5Z,8Z,11Z,14Z)/20:3(8Z,11Z,14Z)/0:0); DG(20:4(5Z,8Z,11Z,14Z)/20:4(5Z,8Z,11Z,14Z)/0:0); DG(20:4(5Z,8Z,11Z,14Z)/20:4(8Z,11Z,14Z,17Z)/0:0); DG(20:4(5Z,8Z,11Z,14Z)/20:5(5Z,8Z,11Z,14Z,17Z)/0:0); DG(20:4(5Z,8Z,11Z,14Z)/22:0/0:0); DG(20:4(5Z,8Z,11Z,14Z)/22:1(13Z)/0:0); DG(20:4(5Z,8Z,11Z,14Z)/22:2(13Z,16Z)/0:0); DG(20:4(5Z,8Z,11Z,14Z)/22:4(7Z,10Z,13Z,16Z)/0:0); DG(20:4(5Z,8Z,11Z,14Z)/22:5(4Z,7Z,10Z,13Z,16Z)/0:0); DG(20:4(5Z,8Z,11Z,14Z)/22:5(7Z,10Z,13Z,16Z,19Z)/0:0); DG(20:4(5Z,8Z,11Z,14Z)/22:6(4Z,7Z,10Z,13Z,16Z,19Z)/0:0); DG(20:4(5Z,8Z,11Z,14Z)/24:0/0:0); DG(20:4(5Z,8Z,11Z,14Z)/24:1(15Z)/0:0); DG(20:4(8Z,11Z,14Z,17Z)/14:0/0:0); DG(20:4(8Z,11Z,14Z,17Z)/14:1(9Z)/0:0); DG(20:4(8Z,11Z,14Z,17Z)/15:0/0:0); DG(20:4(8Z,11Z,14Z,17Z)/16:0/0:0); DG(20:4(8Z,11Z,14Z,17Z)/16:1(9Z)/0:0); DG(20:4(8Z,11Z,14Z,17Z)/18:0/0:0); DG(20:4(8Z,11Z,14Z,17Z)/18:1(11Z)/0:0); DG(20:4(8Z,11Z,14Z,17Z)/18:1(9Z)/0:0); DG(20:4(8Z,11Z,14Z,17Z)/18:2(9Z,12Z)/0:0); DG(20:4(8Z,11Z,14Z,17Z)/18:3(6Z,9Z,12Z)/0:0); DG(20:4(8Z,11Z,14Z,17Z)/18:3(9Z,12Z,15Z)/0:0); DG(20:4(8Z,11Z,14Z,17Z)/18:4(6Z,9Z,12Z,15Z)/0:0); DG(20:4(8Z,11Z,14Z,17Z)/20:0/0:0); DG(20:4(8Z,11Z,14Z,17Z)/20:1(11Z)/0:0); DG(20:4(8Z,11Z,14Z,17Z)/20:2(11Z,14Z)/0:0); DG(20:4(8Z,11Z,14Z,17Z)/20:3(5Z,8Z,11Z)/0:0); DG(20:4(8Z,11Z,14Z,17Z)/20:3(8Z,11Z,14Z)/0:0); DG(20:4(8Z,11Z,14Z,17Z)/20:4(5Z,8Z,11Z,14Z)/0:0); DG(20:4(8Z,11Z,14Z,17Z)/20:4(8Z,11Z,14Z,17Z)/0:0); DG(20:4(8Z,11Z,14Z,17Z)/20:5(5Z,8Z,11Z,14Z,17Z)/0:0); DG(20:4(8Z,11Z,14Z,17Z)/22:0/0:0); DG(20:4(8Z,11Z,14Z,17Z)/22:1(13Z)/0:0); DG(20:4(8Z,11Z,14Z,17Z)/22:2(13Z,16Z)/0:0); DG(20:4(8Z,11Z,14Z,17Z)/22:4(7Z,10Z,13Z,16Z)/0:0); DG(20:4(8Z,11Z,14Z,17Z)/22:5(4Z,7Z,10Z,13Z,16Z)/0:0); DG(20:4(8Z,11Z,14Z,17Z)/22:5(7Z,10Z,13Z,16Z,19Z)/0:0); DG(20:4(8Z,11Z,14Z,17Z)/22:6(4Z,7Z,10Z,13Z,16Z,19Z)/0:0); DG(20:4(8Z,11Z,14Z,17Z)/24:0/0:0); DG(20:4(8Z,11Z,14Z,17Z)/24:1(15Z)/0:0); DG(20:5(5Z,8Z,11Z,14Z,17Z)/14:0/0:0); DG(20:5(5Z,8Z,11Z,14Z,17Z)/14:1(9Z)/0:0); DG(20:5(5Z,8Z,11Z,14Z,17Z)/15:0/0:0); DG(20:5(5Z,8Z,11Z,14Z,17Z)/16:0/0:0); DG(20:5(5Z,8Z,11Z,14Z,17Z)/16:1(9Z)/0:0); DG(20:5(5Z,8Z,11Z,14Z,17Z)/18:0/0:0); DG(20:5(5Z,8Z,11Z,14Z,17Z)/18:1(11Z)/0:0); DG(20:5(5Z,8Z,11Z,14Z,17Z)/18:1(9Z)/0:0); DG(20:5(5Z,8Z,11Z,14Z,17Z)/18:2(9Z,12Z)/0:0); DG(20:5(5Z,8Z,11Z,14Z,17Z)/18:3(6Z,9Z,12Z)/0:0); DG(20:5(5Z,8Z,11Z,14Z,17Z)/18:3(9Z,12Z,15Z)/0:0); DG(20:5(5Z,8Z,11Z,14Z,17Z)/18:4(6Z,9Z,12Z,15Z)/0:0); DG(20:5(5Z,8Z,11Z,14Z,17Z)/20:0/0:0); DG(20:5(5Z,8Z,11Z,14Z,17Z)/20:1(11Z)/0:0); DG(20:5(5Z,8Z,11Z,14Z,17Z)/20:2(11Z,14Z)/0:0); DG(20:5(5Z,8Z,11Z,14Z,17Z)/20:3(5Z,8Z,11Z)/0:0); DG(20:5(5Z,8Z,11Z,14Z,17Z)/20:3(8Z,11Z,14Z)/0:0); DG(20:5(5Z,8Z,11Z,14Z,17Z)/20:4(5Z,8Z,11Z,14Z)/0:0); DG(20:5(5Z,8Z,11Z,14Z,17Z)/20:4(8Z,11Z,14Z,17Z)/0:0); DG(20:5(5Z,8Z,11Z,14Z,17Z)/20:5(5Z,8Z,11Z,14Z,17Z)/0:0); DG(20:5(5Z,8Z,11Z,14Z,17Z)/22:0/0:0); DG(20:5(5Z,8Z,11Z,14Z,17Z)/22:1(13Z)/0:0); DG(20:5(5Z,8Z,11Z,14Z,17Z)/22:2(13Z,16Z)/0:0); DG(20:5(5Z,8Z,11Z,14Z,17Z)/22:4(7Z,10Z,13Z,16Z)/0:0); DG(20:5(5Z,8Z,11Z,14Z,17Z)/22:5(4Z,7Z,10Z,13Z,16Z)/0:0); DG(20:5(5Z,8Z,11Z,14Z,17Z)/22:5(7Z,10Z,13Z,16Z,19Z)/0:0); DG(20:5(5Z,8Z,11Z,14Z,17Z)/22:6(4Z,7Z,10Z,13Z,16Z,19Z)/0:0); DG(20:5(5Z,8Z,11Z,14Z,17Z)/24:0/0:0); DG(20:5(5Z,8Z,11Z,14Z,17Z)/24:1(15Z)/0:0); DG(22:0/14:0/0:0); DG(22:0/14:1(9Z)/0:0); DG(22:0/15:0/0:0); DG(22:0/16:0/0:0); DG(22:0/16:1(9Z)/0:0); DG(22:0/18:0/0:0); DG(22:0/18:1(11Z)/0:0); DG(22:0/18:1(9Z)/0:0); DG(22:0/18:2(9Z,12Z)/0:0); DG(22:0/18:3(6Z,9Z,12Z)/0:0); DG(22:0/18:3(9Z,12Z,15Z)/0:0); DG(22:0/18:4(6Z,9Z,12Z,15Z)/0:0); DG(22:0/20:0/0:0); DG(22:0/20:1(11Z)/0:0); DG(22:0/20:2(11Z,14Z)/0:0); DG(22:0/20:3(5Z,8Z,11Z)/0:0); DG(22:0/20:3(8Z,11Z,14Z)/0:0); DG(22:0/20:4(5Z,8Z,11Z,14Z)/0:0); DG(22:0/20:4(8Z,11Z,14Z,17Z)/0:0); DG(22:0/20:5(5Z,8Z,11Z,14Z,17Z)/0:0); DG(22:0/22:0/0:0); DG(22:0/22:1(13Z)/0:0); DG(22:0/22:2(13Z,16Z)/0:0); DG(22:0/22:4(7Z,10Z,13Z,16Z)/0:0); DG(22:0/22:5(4Z,7Z,10Z,13Z,16Z)/0:0); DG(22:0/22:5(7Z,10Z,13Z,16Z,19Z)/0:0); DG(22:0/22:6(4Z,7Z,10Z,13Z,16Z,19Z)/0:0); DG(22:0/24:0/0:0); DG(22:0/24:1(15Z)/0:0); DG(22:1(13Z)/14:0/0:0); DG(22:1(13Z)/14:1(9Z)/0:0); DG(22:1(13Z)/15:0/0:0); DG(22:1(13Z)/16:0/0:0); DG(22:1(13Z)/16:1(9Z)/0:0); DG(22:1(13Z)/18:0/0:0); DG(22:1(13Z)/18:1(11Z)/0:0); DG(22:1(13Z)/18:1(9Z)/0:0); DG(22:1(13Z)/18:2(9Z,12Z)/0:0); DG(22:1(13Z)/18:3(6Z,9Z,12Z)/0:0); DG(22:1(13Z)/18:3(9Z,12Z,15Z)/0:0); DG(22:1(13Z)/18:4(6Z,9Z,12Z,15Z)/0:0); DG(22:1(13Z)/20:0/0:0); DG(22:1(13Z)/20:1(11Z)/0:0); DG(22:1(13Z)/20:2(11Z,14Z)/0:0); DG(22:1(13Z)/20:3(5Z,8Z,11Z)/0:0); DG(22:1(13Z)/20:3(8Z,11Z,14Z)/0:0); DG(22:1(13Z)/20:4(5Z,8Z,11Z,14Z)/0:0); DG(22:1(13Z)/20:4(8Z,11Z,14Z,17Z)/0:0); DG(22:1(13Z)/20:5(5Z,8Z,11Z,14Z,17Z)/0:0); DG(22:1(13Z)/22:0/0:0); DG(22:1(13Z)/22:1(13Z)/0:0); DG(22:1(13Z)/22:2(13Z,16Z)/0:0); DG(22:1(13Z)/22:4(7Z,10Z,13Z,16Z)/0:0); DG(22:1(13Z)/22:5(4Z,7Z,10Z,13Z,16Z)/0:0); DG(22:1(13Z)/22:5(7Z,10Z,13Z,16Z,19Z)/0:0); DG(22:1(13Z)/22:6(4Z,7Z,10Z,13Z,16Z,19Z)/0:0); DG(22:1(13Z)/24:0/0:0); DG(22:1(13Z)/24:1(15Z)/0:0); DG(22:2(13Z,16Z)/14:0/0:0); DG(22:2(13Z,16Z)/14:1(9Z)/0:0)

Protein: Protein kinase C beta type (gene PRKCB, UniProt P05771, HMDBP01372, locus 16p11.2); also called PKC-B, PKC-beta (part 1 of 3)